# Citrate cycle (TCA cycle) - Salinarchaeum sp. IM2453
KEGG pathway saim00020
Organism: Salinarchaeum sp. IM2453 (Prokaryotes > Archaea > Methanobacteriota > Salinarchaeum)
The steps and any description are KEGG's general ones. This genome's genes are matched to them by orthology.
Class: Metabolism > Carbohydrate metabolism

[Citrate cycle, first carbon oxidation, oxaloacetate => 2-oxoglutarate (module M00010, complete in this genome)]
(1) Oxaloacetate + Acetyl-CoA <=> Citrate. Citrate + CoA <=> Acetyl-CoA + H2O + Oxaloacetate (R00351, EC 2.3.3.5). Catalysed by 2-methylcitrate synthase: K0C01_04750.
(2) Citrate <=> Isocitrate. Citrate <=> cis-Aconitate + H2O (R01325, EC 4.2.1.3). Catalysed by aconitate hydratase A / 2-methylisocitrate dehydratase: K0C01_00675. Then: Isocitrate <=> cis-Aconitate + H2O (R01900, EC 4.2.1.3). Catalysed by aconitate hydratase A / 2-methylisocitrate dehydratase: K0C01_00675. Alternatively: Citrate <=> Isocitrate (R01324, EC 4.2.1.3). Catalysed by aconitate hydratase A / 2-methylisocitrate dehydratase: K0C01_00675.
(3) Isocitrate => 2-Oxoglutarate. Isocitrate + NADP+ <=> Oxalosuccinate + NADPH + H+ (R01899, EC 1.1.1.42). Catalysed by isocitrate dehydrogenase: icd (K0C01_05370). Then: Oxalosuccinate <=> 2-Oxoglutarate + CO2 (R00268, EC 1.1.1.42). Catalysed by isocitrate dehydrogenase: icd. Alternatively: Isocitrate + NADP+ <=> 2-Oxoglutarate + CO2 + NADPH + H+ (R00267, EC 1.1.1.42). Catalysed by isocitrate dehydrogenase: icd.

[Citrate cycle (TCA cycle, Krebs cycle) (module M00009, partly present)]
(1) Acetyl-CoA + Oxaloacetate <=> Citrate. Reaction R00351 (K0C01_04750), as in step 1 of module M00010.
(2) Citrate <=> Isocitrate. Reaction R01325 (K0C01_00675), as in step 2 of module M00010. Then: Reaction R01900 (K0C01_00675), as in step 2 of module M00010. Alternatively: Reaction R01324 (K0C01_00675), as in step 2 of module M00010.
(3) Isocitrate => 2-Oxoglutarate. Reaction R01899 (icd), as in step 3 of module M00010. Then: Reaction R00268 (icd), as in step 3 of module M00010. Alternatively: Reaction R00267 (icd), as in step 3 of module M00010.
(4) 2-Oxoglutarate + Enzyme N6-(lipoyl)lysine => [Dihydrolipoyllysine-residue succinyltransferase] S-succinyldihydrolipoyllysine. Reaction R00621 then R03316 or R01700. No gene is listed for this step.
(5) [Dihydrolipoyllysine-residue succinyltransferase] S-succinyldihydrolipoyllysine <=> Succinyl-CoA + Enzyme N6-(dihydrolipoyl)lysine. Reaction R02570. No gene is listed for this step.
(6) Enzyme N6-(dihydrolipoyl)lysine <=> Enzyme N6-(lipoyl)lysine. Enzyme N6-(dihydrolipoyl)lysine + NAD+ <=> Enzyme N6-(lipoyl)lysine + NADH + H+ (R07618, EC 1.8.1.4). Catalysed by dihydrolipoyl dehydrogenase: lpdA (K0C01_06000).
(7) Succinyl-CoA <=> Succinate. ATP + Succinate + CoA <=> ADP + Orthophosphate + Succinyl-CoA (R00405, EC 6.2.1.5). Catalysed by succinyl-CoA synthetase alpha subunit: sucD (K0C01_09035); succinyl-CoA synthetase beta subunit: sucC (K0C01_09030).
(8) Succinate <=> Fumarate. Quinone + Succinate <=> Hydroquinone + Fumarate (R02164, EC 1.3.5.1). Catalysed by succinate dehydrogenase flavoprotein subunit: K0C01_09425, K0C01_11715; succinate dehydrogenase iron-sulfur subunit: K0C01_01675; succinate dehydrogenase cytochrome b subunit: sdhC (K0C01_01665); succinate dehydrogenase membrane anchor subunit: K0C01_01670.
(9) Fumarate <=> (S)-Malate. (S)-Malate <=> Fumarate + H2O (R01082, EC 4.2.1.2). Catalysed by fumarate hydratase, class II: K0C01_08760.
(10) (S)-Malate <=> Oxaloacetate. (S)-Malate + NAD+ <=> Oxaloacetate + NADH + H+ (R00342, EC 1.1.1.37). Catalysed by malate dehydrogenase: K0C01_04030.

[Further reactions]
Pyruvate <=> Acetyl-CoA. 2 Reduced ferredoxin + Acetyl-CoA + CO2 + 2 H+ <=> 2 Oxidized ferredoxin + Pyruvate + CoA (R01196, EC 1.2.7.1). Catalysed by pyruvate ferredoxin oxidoreductase alpha subunit: K0C01_09115; pyruvate ferredoxin oxidoreductase beta subunit: K0C01_09120.

[Modules complete in this genome]
Citrate cycle, first carbon oxidation, oxaloacetate => 2-oxoglutarate (M00010)
